A KEGG organism pathway
Organism: Sulfitobacter alexandrii (Prokaryotes > Bacteria > Alphaproteobacteria > Sulfitobacter) (part 8 of 9)
Projected from a reference pathway through KEGG orthologs, so not all of it need apply to this organism.

[Further reactions]
  2-Polyprenyl-6-methoxyphenol <=> 2-Polyprenyl-6-methoxy-1,4-benzoquinone. 2-Polyprenyl-6-methoxyphenol + Oxygen <=> 2-Polyprenyl-6-methoxy-1,4-benzoquinone + H2O (R08773, EC 1.14.13.-). Catalysed by 2-octaprenyl-6-methoxyphenol hydroxylase: BOO69_06040, BOO69_16650.
  2-Polyprenyl-6-methoxy-1,4-benzoquinone <=> 2-Polyprenyl-3-methyl-6-methoxy-1,4-benzoquinone. 2-Polyprenyl-6-methoxy-1,4-benzoquinone + S-Adenosyl-L-methionine <=> 2-Polyprenyl-3-methyl-6-methoxy-1,4-benzoquinone + S-Adenosyl-L-homocysteine (R08774). Catalysed by demethylmenaquinone methyltransferase / 2-methoxy-6-polyprenyl-1,4-benzoquinol methylase: BOO69_00025.
  Links Ubiquinol and Ubiquinone. 2 Ubiquinol + Oxygen + 4 H+ <=> 2 Ubiquinone + 2 H2O + 4 H+ (R11325, EC 7.1.1.7). Catalysed by cytochrome bd ubiquinol oxidase subunit I: BOO69_03385; cytochrome bd ubiquinol oxidase subunit II: BOO69_03390.
  Links Ubiquinol and Ubiquinone. 2 Ubiquinol + Oxygen + 8 H+ <=> 2 Ubiquinone + 2 H2O + 8 H+ (R11335, EC 7.1.1.3). Catalysed by cytochrome o ubiquinol oxidase subunit II: BOO69_11690; cytochrome o ubiquinol oxidase subunit I: BOO69_11685.
  meso-2,6-Diaminoheptanedioate <=> UDP-N-acetylmuramoyl-L-alanyl-gamma-D-glutamyl-meso-2,6-diaminopimelate. ATP + UDP-N-acetylmuramoyl-L-alanyl-D-glutamate + meso-2,6-Diaminoheptanedioate <=> ADP + Orthophosphate + UDP-N-acetylmuramoyl-L-alanyl-gamma-D-glutamyl-meso-2,6-diaminopimelate (R02788, EC 6.3.2.13). Catalysed by UDP-N-acetylmuramoyl-L-alanyl-D-glutamate--2,6-diaminopimelate ligase: BOO69_06160.
  UDP-N-acetylmuramoyl-L-alanyl-gamma-D-glutamyl-meso-2,6-diaminopimelate <=> UDP-N-acetylmuramoyl-L-alanyl-D-glutamyl-6-carboxy-L-lysyl-D-alanyl-D-alanine. ATP + UDP-N-acetylmuramoyl-L-alanyl-gamma-D-glutamyl-meso-2,6-diaminopimelate + D-Alanyl-D-alanine <=> ADP + Orthophosphate + UDP-N-acetylmuramoyl-L-alanyl-D-glutamyl-6-carboxy-L-lysyl-D-alanyl-D-alanine (R04617, EC 6.3.2.10). Catalysed by UDP-N-acetylmuramoyl-tripeptide--D-alanyl-D-alanine ligase: BOO69_06165.
  UDP-N-acetylmuramoyl-L-alanyl-D-glutamyl-6-carboxy-L-lysyl-D-alanyl-D-alanine <=> Undecaprenyl-diphospho-N-acetylmuramoyl-L-alanyl-D-glutamyl-meso-2,6-diaminopimeloyl-D-alanyl-D-alanine. UDP-N-acetylmuramoyl-L-alanyl-D-glutamyl-6-carboxy-L-lysyl-D-alanyl-D-alanine + di-trans,poly-cis-Undecaprenyl phosphate <=> UMP + Undecaprenyl-diphospho-N-acetylmuramoyl-L-alanyl-D-glutamyl-meso-2,6-diaminopimeloyl-D-alanyl-D-alanine (R05630, EC 2.7.8.13). Catalysed by phospho-N-acetylmuramoyl-pentapeptide-transferase: BOO69_06170.
  Undecaprenyl-diphospho-N-acetylmuramoyl-L-alanyl-D-glutamyl-meso-2,6-diaminopimeloyl-D-alanyl-D-alanine <=> Undecaprenyl-diphospho-N-acetylmuramoyl-(N-acetylglucosamine)-L-alanyl-D-glutamyl-meso-2,6-diaminopimeloyl-D-alanyl-D-alanine. Undecaprenyl-diphospho-N-acetylmuramoyl-L-alanyl-D-glutamyl-meso-2,6-diaminopimeloyl-D-alanyl-D-alanine + UDP-N-acetyl-alpha-D-glucosamine <=> Undecaprenyl-diphospho-N-acetylmuramoyl-(N-acetylglucosamine)-L-alanyl-D-glutamyl-meso-2,6-diaminopimeloyl-D-alanyl-D-alanine + UDP (R05032, EC 2.4.1.227). Catalysed by UDP-N-acetylglucosamine--N-acetylmuramyl-(pentapeptide) pyrophosphoryl-undecaprenol N-acetylglucosamine transferase: BOO69_06200.
  UDP-glucose <=> D-Glucose 1-phosphate. UDP-glucose + H2O <=> UMP + D-Glucose 1-phosphate (R00287, EC 3.6.1.9). Catalysed by nucleoside triphosphate diphosphatase: BOO69_10070.
  Sucrose <=> D-Glucose + D-Fructose. Sucrose + H2O <=> D-Fructose + D-Glucose (R00801, EC 3.2.1.20). Catalysed by alpha-glucosidase: BOO69_04665.
  alpha,alpha'-Trehalose 6-phosphate <=> alpha,alpha-Trehalose. alpha,alpha'-Trehalose 6-phosphate + H2O <=> alpha,alpha-Trehalose + Orthophosphate (R02778, EC 3.1.3.12). Catalysed by trehalose 6-phosphate phosphatase: BOO69_18750.
  D-Glucuronolactone <=> D-Glucarate. D-Glucuronolactone + NAD+ + 2 H2O <=> D-Glucarate + NADH + H+ (R02957, EC 1.2.1.3). Catalysed by aldehyde dehydrogenase (NAD+): BOO69_16395, BOO69_16530.
  O-Succinyl-L-homoserine <=> 2-Oxobutanoate. O-Succinyl-L-homoserine + H2O <=> 2-Oxobutanoate + Succinate + Ammonia (R00999, EC 2.5.1.48). Catalysed by cystathionine gamma-synthase: BOO69_11430.
  O-Succinyl-L-homoserine <=> L-Homocysteine. O-Succinyl-L-homoserine + Hydrogen sulfide <=> L-Homocysteine + Succinate (R01288, EC 2.5.1.48, 2.5.1.-). Catalysed by cystathionine gamma-synthase: BOO69_11430; O-succinylhomoserine sulfhydrylase: BOO69_05940.
  Indole-3-acetaldehyde <=> Indole-3-acetate. Indole-3-acetaldehyde + NAD+ + H2O <=> Indole-3-acetate + NADH + H+ (R02678, EC 1.2.1.3). Catalysed by aldehyde dehydrogenase (NAD+): BOO69_16395, BOO69_16530.
  (Indol-3-yl)acetamide <=> Indole-3-acetate. (Indol-3-yl)acetamide + H2O <=> Indole-3-acetate + Ammonia (R03096, EC 3.5.1.4). Catalysed by amidase: BOO69_00525, BOO69_09805, BOO69_14230, BOO69_19065.
  (Indol-3-yl)acetamide <=> 3-Indoleacetonitrile. (Indol-3-yl)acetamide <=> 3-Indoleacetonitrile + H2O (R04020, EC 4.2.1.84). Catalysed by nitrile hydratase subunit alpha: BOO69_05585; nitrile hydratase subunit beta: BOO69_05590.
  Benzoyl-CoA <=> Benzoate. ATP + Benzoate + CoA <=> AMP + Diphosphate + Benzoyl-CoA (R01422, EC 6.2.1.25). Catalysed by 4-hydroxybenzoate-CoA ligase: BOO69_15590.
  4-Hydroxybenzoyl-CoA <=> 4-Hydroxybenzoate. ATP + 4-Hydroxybenzoate + CoA <=> AMP + Diphosphate + 4-Hydroxybenzoyl-CoA (R01300, EC 6.2.1.27). Catalysed by 4-hydroxybenzoate-CoA ligase: BOO69_15590.
  4-Hydroxybenzoyl-CoA <=> 4-Hydroxybenzoate. 4-Hydroxybenzoyl-CoA + H2O <=> 4-Hydroxybenzoate + CoA (R01301, EC 3.1.2.23). Catalysed by 4-hydroxybenzoyl-CoA thioesterase: BOO69_03865, BOO69_15560, BOO69_19305.
  Phenylacetyl-CoA <=> Phenylacetic acid. Phenylacetyl-CoA + H2O <=> Phenylacetic acid + CoA (R09840, EC 3.1.2.-). Catalysed by acyl-CoA thioesterase: BOO69_16885.
  3-Oxoadipyl-CoA <=> 3-Oxoadipate. Succinyl-CoA + 3-Oxoadipate <=> Succinate + 3-Oxoadipyl-CoA (R02990, EC 2.8.3.6). Catalysed by 3-oxoadipate CoA-transferase, alpha subunit: BOO69_20390; 3-oxoadipate CoA-transferase, beta subunit: BOO69_20385.
  L-Formylkynurenine <=> Formylanthranilate. L-Formylkynurenine + H2O <=> Formylanthranilate + L-Alanine (R03936, EC 3.7.1.3). Catalysed by kynureninase: BOO69_10900, BOO69_18200.
  Formylanthranilate <=> Anthranilate. Formylanthranilate + H2O <=> Formate + Anthranilate (R00988, EC 3.5.1.9). Catalysed by arylformamidase: BOO69_00915, BOO69_02860.
  Anthranilate <=> L-Kynurenine. L-Kynurenine + H2O <=> Anthranilate + L-Alanine (R00987, EC 3.7.1.3). Catalysed by kynureninase: BOO69_10900, BOO69_18200.
  3-Hydroxyanthranilate <=> Cinnavalininate. 2 3-Hydroxyanthranilate + 4 Oxygen <=> Cinnavalininate + 2 Superoxide + 2 Hydrogen peroxide + 2 H+ (R02670, EC 1.11.1.21, 1.11.1.6). Catalysed by catalase: BOO69_15855; catalase-peroxidase: BOO69_12435.
  Nicotinate D-ribonucleotide <=> Nicotinate. Nicotinate D-ribonucleotide + Diphosphate + ADP + Orthophosphate <=> Nicotinate + 5-Phospho-alpha-D-ribose 1-diphosphate + ATP + H2O + H+ (R01724, EC 6.3.4.21). Catalysed by nicotinate phosphoribosyltransferase: BOO69_17345.
  Nicotinate <=> Nicotinamide. Nicotinamide + H2O <=> Nicotinate + Ammonia (R01268, EC 3.5.1.19). Catalysed by nicotinamidase/pyrazinamidase: BOO69_17360.
  Nicotinate D-ribonucleotide <=> Deamino-NAD+. Deamino-NAD+ + H2O <=> AMP + Nicotinate D-ribonucleotide (R03004, EC 3.6.1.22, 3.6.1.9). Catalysed by NAD+ diphosphatase: BOO69_15720; nucleoside triphosphate diphosphatase: BOO69_10070.
  Nicotinate D-ribonucleotide <=> Nicotinate D-ribonucleoside. Nicotinate D-ribonucleotide + H2O <=> Nicotinate D-ribonucleoside + Orthophosphate (R03346, EC 3.1.3.5). Catalysed by 5'/3'-nucleotidase: BOO69_11115; 5'-nucleotidase / UDP-sugar diphosphatase: BOO69_04430.
  Nicotinate D-ribonucleoside <=> Nicotinate. Nicotinate D-ribonucleoside + Orthophosphate <=> Nicotinate + alpha-D-Ribose 1-phosphate + H+ (R02295, EC 2.4.2.1). Catalysed by purine-nucleoside phosphorylase: BOO69_13605.
  NAD+ <=> NADP+. ATP + NAD+ <=> ADP + NADP+ (R00104, EC 2.7.1.23). Catalysed by NAD+ kinase: BOO69_04205.
  NAD+ <=> Nicotinamide. NAD+ + Histone N6-acetyl-L-lysine + H2O <=> Nicotinamide + Histone-L-lysine + O-Acetyl-ADP-ribose + H+ (R10633, EC 2.3.1.286). Catalysed by NAD-dependent protein deacetylase/lipoamidase: BOO69_02575.
  NAD+ <=> Nicotinamide. NAD+ + Protein N6-acetyl-L-lysine + H2O <=> Nicotinamide + Protein lysine + O-Acetyl-ADP-ribose + H+ (R10634, EC 2.3.1.286). Catalysed by NAD-dependent protein deacetylase/lipoamidase: BOO69_02575.
  NAD+ <=> NADP+. NADPH + NAD+ + H+ <=> NADP+ + NADH + H+ (R13176, EC 7.1.1.1). Catalysed by proton-translocating NAD(P)+ transhydrogenase subunit alpha: BOO69_06415; proton-translocating NAD(P)+ transhydrogenase subunit beta: pntB (BOO69_06420).
  dGDP <=> dGTP. dGTP + Pyruvate <=> dGDP + Phosphoenolpyruvate (R01858, EC 2.7.1.40). Catalysed by pyruvate kinase: BOO69_15875.
  dGDP <=> dGMP. ATP + dGMP <=> ADP + dGDP (R02090, EC 2.7.4.8). Catalysed by guanylate kinase: BOO69_08575.
  dCDP <=> dCMP. ATP + dCMP <=> ADP + dCDP (R01665, EC 2.7.4.25). Catalysed by CMP/dCMP kinase: BOO69_04615.
  L-Alanine <=> Pyruvate. L-Alanine + NAD+ + H2O <=> Pyruvate + Ammonia + NADH + H+ (R00396, EC 1.4.1.1). Catalysed by alanine dehydrogenase: BOO69_15820.
  L-Alanine <=> D-Alanine (R00401, EC 5.1.1.1). Catalysed by alanine racemase: BOO69_06735.
  2,3-Dihydroxytoluene <=> 2-Hydroxy-6-keto-2,4-heptadienoate. 2,3-Dihydroxytoluene + Oxygen <=> 2-Hydroxy-6-keto-2,4-heptadienoate (R04089, EC 1.13.11.2). Catalysed by catechol 2,3-dioxygenase: BOO69_16090.
  4-Guanidinobutanamide <=> 4-Guanidinobutanoate. 4-Guanidinobutanamide + H2O <=> 4-Guanidinobutanoate + Ammonia (R03180, EC 3.5.1.4). Catalysed by amidase: BOO69_00525, BOO69_09805, BOO69_14230, BOO69_19065.
  4-Guanidinobutanoate <=> 4-Aminobutanoate. 4-Guanidinobutanoate + H2O <=> 4-Aminobutanoate + Urea (R01990, EC 3.5.3.7). Catalysed by guanidinobutyrase: BOO69_10055.
  5-Guanidino-2-oxopentanoate <=> 4-Guanidinobutanal. 5-Guanidino-2-oxopentanoate <=> 4-Guanidinobutanal + CO2 (R03178, EC 4.1.1.75). Catalysed by 5-guanidino-2-oxopentanoate decarboxylase: BOO69_05960.
  D-Arginine <=> 5-Guanidino-2-oxopentanoate. D-Arginine + 2-Oxo acid <=> 5-Guanidino-2-oxopentanoate + D-Amino acid (R02924, EC 2.6.1.21). Catalysed by D-alanine transaminase: BOO69_01395.
  L-Arginine <=> 5-Guanidino-2-oxopentanoate. L-Arginine + Pyruvate <=> 5-Guanidino-2-oxopentanoate + L-Alanine (R08197, EC 2.6.1.84). Catalysed by arginine:pyruvate transaminase: BOO69_10325.
  Indole <=> L-Tryptophan. L-Serine + Indole <=> L-Tryptophan + H2O (R00674, EC 4.2.1.20). Catalysed by tryptophan synthase alpha chain: BOO69_13400; tryptophan synthase beta chain: BOO69_13465.
  Pyridoxal phosphate <=> Pyridoxamine phosphate. Pyridoxamine phosphate + H2O + Oxygen <=> Pyridoxal phosphate + Ammonia + Hydrogen peroxide (R00277, EC 1.4.3.5). Catalysed by pyridoxamine 5'-phosphate oxidase: BOO69_10370.
  D-Gluconic acid <=> D-Glucono-1,5-lactone. D-Glucono-1,5-lactone + H2O <=> D-Gluconic acid (R01519, EC 3.1.1.17). Catalysed by gluconolactonase: BOO69_11015.
  D-Glucono-1,5-lactone <=> D-Glucose. D-Glucose + Ubiquinone <=> D-Glucono-1,5-lactone + Ubiquinol (R06620, EC 1.1.5.2). Catalysed by quinoprotein glucose dehydrogenase: BOO69_18765.
  Thymine <=> Thymidine. Thymidine + Orthophosphate <=> Thymine + 2-Deoxy-D-ribose 1-phosphate (R01570, EC 2.4.2.4). Catalysed by thymidine phosphorylase: BOO69_04260.
  Thymidine <=> dTMP. ATP + Thymidine <=> ADP + dTMP (R01567, EC 2.7.1.21). Catalysed by thymidine kinase: BOO69_04155.
  dTTP <=> dTMP. dTTP + H2O <=> dTMP + Diphosphate (R11323, EC 3.6.1.9, 3.6.1.-). Catalysed by nucleoside triphosphate diphosphatase: BOO69_10070; nucleoside triphosphate pyrophosphatase: BOO69_02595, BOO69_17985.
  Thymidine <=> dTMP. dTMP + H2O <=> Thymidine + Orthophosphate (R01569, EC 3.1.3.5, 3.1.3.89). Catalysed by 5'/3'-nucleotidase: BOO69_11115; 5'-nucleotidase: BOO69_17860; 5'-nucleotidase / UDP-sugar diphosphatase: BOO69_04430.
  Pimeloyl-CoA <=> 6-Carboxyhex-2-enoyl-CoA. Pimeloyl-CoA + NAD+ <=> 6-Carboxyhex-2-enoyl-CoA + NADH + H+ (R05311, EC 1.3.1.62). Catalysed by pimeloyl-CoA dehydrogenase large subunit: BOO69_14735; pimeloyl-CoA dehydrogenase small subunit: BOO69_14730.
  3-Hydroxypimeloyl-CoA <=> 3-Oxopimeloyl-CoA. 3-Hydroxypimeloyl-CoA + NAD+ <=> 3-Oxopimeloyl-CoA + NADH + H+ (R05305, EC 1.1.1.35). Catalysed by 3-hydroxyacyl-CoA dehydrogenase / enoyl-CoA hydratase / 3-hydroxybutyryl-CoA epimerase: BOO69_04340, BOO69_15080; 3-hydroxyacyl-CoA dehydrogenase: BOO69_03245, BOO69_14740, BOO69_22525.
  3-Oxopimeloyl-CoA <=> Glutaryl-CoA. 3-Oxopimeloyl-CoA + CoA <=> Glutaryl-CoA + Acetyl-CoA (R05586, EC 2.3.1.16). Catalysed by acetyl-CoA acyltransferase: BOO69_03155.
  Biotin <=> Biotinyl-5'-AMP. ATP + Biotin <=> Diphosphate + Biotinyl-5'-AMP (R01074, EC 6.3.4.15). Catalysed by BirA family transcriptional regulator, biotin operon repressor / biotin---[acetyl-CoA-carboxylase] ligase: BOO69_06690.
  Biotinyl-5'-AMP <=> Holo-[carboxylase]. Biotinyl-5'-AMP + Apo-[carboxylase] <=> AMP + Holo-[carboxylase] (R05145, EC 6.3.4.15). Catalysed by BirA family transcriptional regulator, biotin operon repressor / biotin---[acetyl-CoA-carboxylase] ligase: BOO69_06690.
  (S)-Allantoin <=> (R)(-)-Allantoin (R03925, EC 5.1.99.3). Catalysed by allantoin racemase: BOO69_18590.
  (S)-Ureidoglycine <=> (S)-Ureidoglycolate. (S)-Ureidoglycine + H2O <=> (S)-Ureidoglycolate + Ammonia (R05554, EC 3.5.3.26). Catalysed by (S)-ureidoglycine aminohydrolase: BOO69_16340.
  (S)-Ureidoglycolate <=> Urea. (S)-Ureidoglycolate <=> Glyoxylate + Urea (R00776, EC 4.3.2.3). Catalysed by ureidoglycolate lyase: BOO69_16335.
  Urea <=> Urea-1-carboxylate. ATP + Urea + HCO3- <=> ADP + Orthophosphate + Urea-1-carboxylate (R00774, EC 6.3.4.6). Catalysed by urea/guanidine carboxylase: BOO69_18655.
  Urea <=> HCO3-. Urea + 2 H2O <=> HCO3- + 2 Ammonia (R13420, EC 3.5.1.5). Catalysed by urease subunit alpha: BOO69_09925; urease subunit beta: BOO69_09930; urease subunit gamma: BOO69_09940.
  HCO3- <=> CO2. HCO3- + H+ <=> CO2 + H2O (R10092, EC 4.2.1.1). Catalysed by carbonic anhydrase: BOO69_16860; carbonic anhydrase: BOO69_08580.
  Maltose <=> D-Glucose. Maltose + H2O <=> 2 D-Glucose (R00028, EC 3.2.1.20). Catalysed by alpha-glucosidase: BOO69_04665.
  4a-Hydroxytetrahydrobiopterin <=> Dihydrobiopterin. 4a-Hydroxytetrahydrobiopterin <=> Dihydrobiopterin + H2O (R04734, EC 4.2.1.96). Catalysed by 4a-hydroxytetrahydrobiopterin dehydratase: BOO69_01070.
  L-Ornithine <=> L-Proline. L-Ornithine <=> L-Proline + Ammonia (R00671, EC 4.3.1.12). Catalysed by ornithine cyclodeaminase: BOO69_09400.
  1-Hydroxy-1,2-dihydrolycopene <=> 3,4-Dihydroanhydrorhodovibrin. 1-Hydroxy-1,2-dihydrolycopene + S-Adenosyl-L-methionine <=> 3,4-Dihydroanhydrorhodovibrin + S-Adenosyl-L-homocysteine (R07527, EC 2.1.1.210). Catalysed by demethylspheroidene O-methyltransferase: BOO69_19420.
  3,4-Dihydroanhydrorhodovibrin <=> 3',4'-Dihydrorhodovibrin. 3,4-Dihydroanhydrorhodovibrin + H2O <=> 3',4'-Dihydrorhodovibrin (R07528, EC 4.2.1.131). Catalysed by carotenoid 1,2-hydratase: BOO69_19435.
  3',4'-Dihydrorhodovibrin <=> 3,4,3',4'-Tetrahydrospirilloxanthin. 3',4'-Dihydrorhodovibrin + S-Adenosyl-L-methionine <=> 3,4,3',4'-Tetrahydrospirilloxanthin + S-Adenosyl-L-homocysteine (R07529, EC 2.1.1.210). Catalysed by demethylspheroidene O-methyltransferase: BOO69_19420.
  Spirilloxanthin <=> 2-Ketospirilloxanthin. Spirilloxanthin + 2 Oxygen + 4 Reduced ferredoxin + 4 H+ <=> 2-Ketospirilloxanthin + 3 H2O + 4 Oxidized ferredoxin (R07525, EC 1.14.15.9). Catalysed by spheroidene monooxygenase: BOO69_19455.
  2-Ketospirilloxanthin <=> 2,2'-Diketospirilloxanthin. 2-Ketospirilloxanthin + 2 Oxygen + 4 Reduced ferredoxin + 4 H+ <=> 2,2'-Diketospirilloxanthin + 3 H2O + 4 Oxidized ferredoxin (R07526, EC 1.14.15.9). Catalysed by spheroidene monooxygenase: BOO69_19455.
  (2R)-3-Sulfolactate <=> 3-Sulfopyruvate. (2R)-3-Sulfolactate + NADP+ <=> 3-Sulfopyruvate + NADPH + H+ (R07137, EC 1.1.1.338). Catalysed by (2R)-3-sulfolactate dehydrogenase (NADP+): BOO69_05270.
  Ectoine <=> 5-Hydroxyectoine. Ectoine + 2-Oxoglutarate + Oxygen <=> 5-Hydroxyectoine + Succinate + CO2 (R08050, EC 1.14.11.55). Catalysed by ectoine hydroxylase: BOO69_06190.
  Sphinganine 1-phosphate <=> Ethanolamine phosphate. Sphinganine 1-phosphate <=> Ethanolamine phosphate + Hexadecanal (R02464, EC 4.1.2.27). Catalysed by sphinganine-1-phosphate aldolase: BOO69_18715.
  Reduced FMN <=> FMN. Reduced FMN + NADP+ <=> FMN + NADPH + H+ (R05706, EC 1.5.1.38). Catalysed by FMN reductase: BOO69_22155.
  Reduced FMN <=> Dimethylbenzimidazole. Reduced FMN + Oxygen <=> Dimethylbenzimidazole + D-Erythrose 4-phosphate + H2O (R09083, EC 1.13.11.79). Catalysed by 5,6-dimethylbenzimidazole synthase: BOO69_01455.
  2-Hydroxyhepta-2,4-dienedioate <=> 2,4-Dihydroxyhept-2-enedioate. 2-Hydroxyhepta-2,4-dienedioate + H2O <=> 2,4-Dihydroxyhept-2-enedioate (R06897, EC 4.2.1.-). Catalysed by 2-oxo-hept-3-ene-1,7-dioate hydratase: BOO69_03330.
  2-Oxohept-3-enedioate <=> 2,4-Dihydroxyhept-2-enedioate. 2-Oxohept-3-enedioate + H2O <=> 2,4-Dihydroxyhept-2-enedioate (R04132, EC 4.2.1.-). Catalysed by 2-oxo-hept-3-ene-1,7-dioate hydratase: BOO69_03330.
  S-(Hydroxymethyl)glutathione <=> S-Formylglutathione. S-(Hydroxymethyl)glutathione + NAD+ <=> S-Formylglutathione + NADH + H+ (R06983, EC 1.1.1.284). Catalysed by S-(hydroxymethyl)glutathione dehydrogenase / alcohol dehydrogenase: BOO69_04470, BOO69_04745.
  S-Formylglutathione <=> Formate. S-Formylglutathione + H2O <=> Formate + Glutathione (R00527, EC 3.1.2.12). Catalysed by S-formylglutathione hydrolase: BOO69_16910.
  N-Methyl-L-glutamate <=> Formaldehyde. N-Methyl-L-glutamate + Acceptor + H2O <=> L-Glutamate + Formaldehyde + Reduced acceptor (R00609, EC 1.5.99.5). Catalysed by methylglutamate dehydrogenase subunit A: BOO69_12310; methylglutamate dehydrogenase subunit B: BOO69_12305; methylglutamate dehydrogenase subunit C: BOO69_12300; methylglutamate dehydrogenase subunit D: BOO69_12295.
  Dimethylamine <=> Methylamine. Dimethylamine + H2O + Electron-transferring flavoprotein <=> Methylamine + Formaldehyde + Reduced electron-transferring flavoprotein (R01588, EC 1.5.8.1). Catalysed by dimethylamine/trimethylamine dehydrogenase: BOO69_07220.
  Trimethylamine <=> Dimethylamine. Trimethylamine + H2O + Electron-transferring flavoprotein <=> Dimethylamine + Formaldehyde + Reduced electron-transferring flavoprotein (R02511, EC 1.5.8.2). Catalysed by dimethylamine/trimethylamine dehydrogenase: BOO69_07220.
  D-Galacturonate <=> D-Galactaro-1,5-lactone. D-Galacturonate + NAD+ <=> D-Galactaro-1,5-lactone + NADH + H+ (R10841, EC 1.1.1.203). Catalysed by uronate dehydrogenase: BOO69_13175, BOO69_13320, BOO69_17305.
  Molybdoenzyme molybdenum cofactor <=> Guanylyl molybdenum cofactor. Molybdoenzyme molybdenum cofactor + GTP <=> Guanylyl molybdenum cofactor + Diphosphate (R11581, EC 2.7.7.77). Catalysed by molybdenum cofactor guanylyltransferase: BOO69_03740.
  5-Oxoproline <=> L-Glutamate. ATP + 5-Oxoproline + 2 H2O <=> ADP + Orthophosphate + L-Glutamate (R00251, EC 3.5.2.9). Catalysed by 5-oxoprolinase (ATP-hydrolysing) subunit A: BOO69_00705, BOO69_18670.
  Propanoate <=> Propanoyl-CoA. ATP + Propanoate + CoA <=> ADP + Orthophosphate + Propanoyl-CoA (R00920, EC 6.2.1.13). Catalysed by acetate---CoA ligase (ADP-forming) subunit beta: BOO69_21400; acetate---CoA ligase (ADP-forming): BOO69_21405, BOO69_21420, BOO69_21480.
  Propanoate <=> Propanoyl-CoA. ATP + Propanoate + CoA <=> AMP + Diphosphate + Propanoyl-CoA (R00925, EC 6.2.1.1, 6.2.1.17). Catalysed by acetyl-CoA synthetase: BOO69_11825, BOO69_21710; propionyl-CoA synthetase: prpE (BOO69_04235).
  myo-Inositol 4-phosphate <=> myo-Inositol. myo-Inositol 4-phosphate + H2O <=> myo-Inositol + Orthophosphate (R01186, EC 3.1.3.25). Catalysed by myo-inositol-1(or 4)-monophosphatase: BOO69_12515, BOO69_16760.
  4-Aminobutyraldehyde <=> 4-Aminobutanoate. 4-Aminobutyraldehyde + NADP+ + H2O <=> 4-Aminobutanoate + NADPH + H+ (R01986, EC 1.2.1.3). Catalysed by aldehyde dehydrogenase (NAD+): BOO69_16395, BOO69_16530.
  4-Aminobutyraldehyde <=> 4-Aminobutanoate. 4-Aminobutyraldehyde + NAD+ + H2O <=> 4-Aminobutanoate + NADH + H+ (R02549, EC 1.2.1.3). Catalysed by aldehyde dehydrogenase (NAD+): BOO69_16395, BOO69_16530.
  Putrescine <=> 4-Aminobutyraldehyde. Putrescine + Pyruvate <=> 4-Aminobutyraldehyde + L-Alanine (R08714, EC 2.6.1.113). Catalysed by putrescine---pyruvate transaminase: BOO69_17425.
  5-Hydroxy-N-formylkynurenine <=> 5-Hydroxykynurenine. 5-Hydroxy-N-formylkynurenine + H2O <=> 5-Hydroxykynurenine + Formate (R04911, EC 3.5.1.9). Catalysed by arylformamidase: BOO69_00915, BOO69_02860.
  3,4-Dihydroxymandelaldehyde <=> 3,4-Dihydroxyphenylethyleneglycol. 3,4-Dihydroxyphenylethyleneglycol + NAD+ <=> 3,4-Dihydroxymandelaldehyde + NADH + H+ (R04880, EC 1.1.1.1). Catalysed by S-(hydroxymethyl)glutathione dehydrogenase / alcohol dehydrogenase: BOO69_04470, BOO69_04745; alcohol dehydrogenase, propanol-preferring: BOO69_07490.
  Creatine <=> Sarcosine. Creatine + H2O <=> Sarcosine + Urea (R01566, EC 3.5.3.3). Catalysed by creatinase: BOO69_10895.
  Creatinine <=> Creatine. Creatinine + H2O <=> Creatine (R01884, EC 3.5.2.10). Catalysed by creatinine amidohydrolase: BOO69_05430, BOO69_12455.
  Creatinine <=> N-Methylhydantoin. Creatinine + H2O <=> N-Methylhydantoin + Ammonia (R02922, EC 3.5.4.21). Catalysed by cytosine/creatinine deaminase: BOO69_12450, BOO69_13870.
  N-Methylhydantoin <=> N-Carbamoylsarcosine. ATP + N-Methylhydantoin + 2 H2O <=> ADP + Orthophosphate + N-Carbamoylsarcosine (R03187, EC 3.5.2.14). Catalysed by N-methylhydantoinase A: BOO69_17330, BOO69_19015; N-methylhydantoinase B: BOO69_08930, BOO69_17325, BOO69_19010.
  L-Glutamate 5-semialdehyde <=> L-Glutamate. L-Glutamate 5-semialdehyde + NAD+ + H2O <=> L-Glutamate + NADH + H+ (R00245, EC 1.2.1.88). Catalysed by RHH-type transcriptional regulator, proline utilization regulon repressor / proline dehydrogenase / delta 1-pyrroline-5-carboxylate dehydrogenase: BOO69_12495.
  3'-Phosphoadenylyl sulfate <=> Adenylyl sulfate. 3'-Phosphoadenylyl sulfate + H2O <=> Adenylyl sulfate + Orthophosphate (R00508, EC 3.1.3.7). Catalysed by 3'(2'), 5'-bisphosphate nucleotidase: BOO69_18415.
  Galactitol <=> D-Tagatose. Galactitol + NAD+ <=> D-Tagatose + NADH + H+ (R02928, EC 1.1.1.16). Catalysed by galactitol 2-dehydrogenase / sorbitol dehydrogenase: BOO69_11730.
  sn-Glycerol 3-phosphate <=> Glycerone phosphate. sn-Glycerol 3-phosphate + NAD+ <=> Glycerone phosphate + NADH + H+ (R00842, EC 1.1.1.94). Catalysed by glycerol-3-phosphate dehydrogenase (NAD(P)+): BOO69_04675, BOO69_17825.
  sn-Glycerol 3-phosphate <=> Glycerone phosphate. sn-Glycerol 3-phosphate + NADP+ <=> Glycerone phosphate + NADPH + H+ (R00844, EC 1.1.1.94). Catalysed by glycerol-3-phosphate dehydrogenase (NAD(P)+): BOO69_04675, BOO69_17825.
  sn-Glycerol 3-phosphate <=> Glycerol. ATP + Glycerol <=> ADP + sn-Glycerol 3-phosphate (R00847, EC 2.7.1.30). Catalysed by glycerol kinase: BOO69_19225.
  sn-Glycerol 3-phosphate <=> Glycerone phosphate. sn-Glycerol 3-phosphate + FAD <=> Glycerone phosphate + FADH2 (R00848, EC 1.1.5.3). Catalysed by glycerol-3-phosphate dehydrogenase: BOO69_19265.
  sn-Glycerol 3-phosphate <=> 1-Acyl-sn-glycerol 3-phosphate. Acyl phosphate + sn-Glycerol 3-phosphate <=> 1-Acyl-sn-glycerol 3-phosphate + Orthophosphate (R12241, EC 2.3.1.275). Catalysed by acyl phosphate:glycerol-3-phosphate acyltransferase: BOO69_03495.
  1,2-Diacyl-sn-glycerol <=> Phosphatidate. ATP + 1,2-Diacyl-sn-glycerol <=> ADP + Phosphatidate (R02240, EC 2.7.1.107). Catalysed by diacylglycerol kinase (ATP): BOO69_08475.
  1-Aminocyclopropane-1-carboxylate <=> 2-Oxobutanoate. 1-Aminocyclopropane-1-carboxylate + H2O <=> 2-Oxobutanoate + Ammonia (R00997, EC 3.5.99.7). Catalysed by 1-aminocyclopropane-1-carboxylate deaminase: BOO69_20515.
  CDP-diacylglycerol <=> Phosphatidylglycerophosphate. CDP-diacylglycerol + sn-Glycerol 3-phosphate <=> CMP + Phosphatidylglycerophosphate (R01801, EC 2.7.8.5). Catalysed by CDP-diacylglycerol---glycerol-3-phosphate 3-phosphatidyltransferase: BOO69_03440.
  Cardiolipin <=> Phosphatidylglycerol. 2 Phosphatidylglycerol <=> Cardiolipin + Glycerol (R07390, EC 2.7.8.-). Catalysed by cardiolipin synthase A/B: BOO69_20865.
  D-Glucose 6-phosphate <=> D-Fructose 6-phosphate (R00771, EC 5.3.1.9). Catalysed by glucose-6-phosphate isomerase: BOO69_07955.
  D-Ornithine <=> 5-Amino-2-oxopentanoic acid. D-Ornithine + 2-Oxo acid <=> 5-Amino-2-oxopentanoic acid + D-Amino acid (R02459, EC 2.6.1.21). Catalysed by D-alanine transaminase: BOO69_01395.
  Glutathione <=> Cys-Gly. Glutathione + H2O <=> Cys-Gly + L-Glutamate (R00494, EC 3.4.19.13). Catalysed by gamma-glutamyltranspeptidase / glutathione hydrolase: BOO69_14050, BOO69_16605, BOO69_19025, BOO69_20525.
  Cys-Gly <=> Glycine + L-Cysteine. Cys-Gly + H2O <=> L-Cysteine + Glycine (R00899, EC 3.4.11.1, 3.4.11.2). Catalysed by leucyl aminopeptidase: BOO69_09990, BOO69_16870; aminopeptidase N: BOO69_06380.
  Glutathione <=> (5-L-Glutamyl)-L-amino acid. Glutathione + L-Amino acid <=> Cys-Gly + (5-L-Glutamyl)-L-amino acid (R01262, EC 2.3.2.2). Catalysed by gamma-glutamyltranspeptidase / glutathione hydrolase: BOO69_14050, BOO69_16605, BOO69_19025, BOO69_20525.
  Glutathione <=> R-S-Glutathione. RX + Glutathione <=> Halide + R-S-Glutathione (R03522, EC 2.5.1.18). Catalysed by glutathione S-transferase: BOO69_00360, BOO69_01005, BOO69_02775, BOO69_04355, BOO69_05805, BOO69_06555, BOO69_07795, BOO69_14005, BOO69_15955, BOO69_16290, BOO69_16720, BOO69_17100, BOO69_18535, BOO69_21060, BOO69_21675.
  R-S-Glutathione <=> R-S-Cysteinylglycine. R-S-Glutathione + H2O <=> R-S-Cysteinylglycine + L-Glutamate (R03916, EC 2.3.2.2). Catalysed by gamma-glutamyltranspeptidase / glutathione hydrolase: BOO69_14050, BOO69_16605, BOO69_19025, BOO69_20525.
  R-S-Cysteinylglycine <=> S-Substituted L-cysteine. R-S-Cysteinylglycine + H2O <=> S-Substituted L-cysteine + Glycine (R04951, EC 3.4.11.1, 3.4.11.2). Catalysed by leucyl aminopeptidase: BOO69_09990, BOO69_16870; aminopeptidase N: BOO69_06380.
  Glutathione disulfide <=> Glutathione. 2 Glutathione + NADP+ <=> Glutathione disulfide + NADPH + H+ (R00115, EC 1.8.1.7). Catalysed by glutathione reductase (NADPH): BOO69_05825.
  Glutathione <=> 5-Oxoproline + Cys-Gly. Glutathione <=> Cys-Gly + 5-Oxoproline (R11861, EC 4.3.2.7). Catalysed by glutathione-specific gamma-glutamylcyclotransferase: BOO69_03895.
  Glutathione disulfide <=> Glutathione. Hydrogen peroxide + 2 Glutathione <=> Glutathione disulfide + 2 H2O (R00274, EC 1.11.1.9). Catalysed by glutathione peroxidase: BOO69_00385.
  Glutathione disulfide <=> Glutathione. 2 Glutathione + ROOH <=> Glutathione disulfide + H2O + ROH (R12578, EC 1.11.1.27). Catalysed by glutaredoxin/glutathione-dependent peroxiredoxin: BOO69_01080.
  (2S)-2,3-Dihydroxypropane-1-sulfonate <=> 2-Oxo-3-hydroxypropane-1-sulfonate. (2S)-2,3-Dihydroxypropane-1-sulfonate + NADP+ <=> 2-Oxo-3-hydroxypropane-1-sulfonate + NADPH + H+ (R13574, EC 1.1.1.-). Catalysed by (S)-2,3-Dihydroxypropane-1-sulfonate 2-dehydrogenase: BOO69_14475.
  2-Oxo-3-hydroxypropane-1-sulfonate <=> (R)-2,3-Dihydroxypropane-1-sulfonate. 2-Oxo-3-hydroxypropane-1-sulfonate + NADH + H+ <=> (R)-2,3-Dihydroxypropane-1-sulfonate + NAD+ (R13575, EC 1.1.1.-). Catalysed by (R)-2,3-Dihydroxypropane-1-sulfonate 2-dehydrogenase: BOO69_14480.
  (R)-2,3-Dihydroxypropane-1-sulfonate <=> (2R)-3-Sulfolactate. (R)-2,3-Dihydroxypropane-1-sulfonate + 2 NAD+ + H2O <=> (2R)-3-Sulfolactate + 2 NADH + 2 H+ (R09545, EC 1.1.1.308). Catalysed by sulfopropanediol 3-dehydrogenase: BOO69_14470.
  Nitroalkane <=> Nitrite. Ethylnitronate + Oxygen + Reduced FMN <=> Acetaldehyde + Nitrite + FMN + H2O (R00025, EC 1.13.12.16). Catalysed by nitronate monooxygenase: BOO69_03160, BOO69_15505, BOO69_20690, BOO69_21245.
  Peptide <=> L-Proline. Peptide + H2O <=> L-Proline + Peptide (R00135, EC 3.4.11.5). Catalysed by proline iminopeptidase: BOO69_18325.

The pathway described above: Metabolic pathways - Sulfitobacter alexandrii
KEGG pathway suam01100
